AGORA2 Klebsiella oxytoca 10 5243: Tetrahydrobiopterin metabolism
Organism: Klebsiella oxytoca 10 5243
3 reactions and 2 genes.
Reactions are grouped by the subsystem they have in other AGORA2 strains.

- 6,7-dihydrobiopterin + proton + Nicotinamide adenine dinucleotide - reduced -> Nicotinamide adenine dinucleotide + 5,6,7,8-tetrahydrobiopterin in the cytoplasm. 6, 7-Dihydropteridine Reductase (EC 1.5.1.34), encoded by HMPREF9687_RS24935.
- GTP + Water -> 7,8-dihydroneopterin 3-triphosphate(4-) + Formate + proton in the cytoplasm. GTP Cyclohydrolase I (EC 3.5.4.16), encoded by HMPREF9687_RS14440.
- 6,7-dihydrobiopterin + proton + Nicotinamide adenine dinucleotide phosphate - reduced -> Nicotinamide adenine dinucleotide phosphate + 5,6,7,8-tetrahydrobiopterin in the cytoplasm. NADPH:6, 7-Dihydropteridine Oxidoreductase Ec:1.5.1.34, encoded by HMPREF9687_RS24935.

Genes: HMPREF9687_RS24935, HMPREF9687_RS14440